A KEGG organism pathway
Organism: Bacillus thuringiensis Al Hakam (Prokaryotes > Bacteria > Bacilli > Bacillus)
The steps and any description are KEGG's general ones. This genome's genes are matched to them by orthology.

Reactions
  Succinate + Quinone => Fumarate + Hydroquinone. Quinone + Succinate <=> Hydroquinone + Fumarate (R02164, EC 1.3.5.1). Catalysed by succinate dehydrogenase flavoprotein subunit: sdhA (BALH_4101); succinate dehydrogenase iron-sulfur subunit: sdhB (BALH_4100); succinate dehydrogenase cytochrome b subunit: sdhC (BALH_4102).
  Ubiquinone + NADH + H+ => Ubiquinol + NAD+. Ubiquinone + NADH + H+ + 4 H+ <=> Ubiquinol + NAD+ + 4 H+ (R11945, EC 7.1.1.2). Catalysed by NADH-quinone oxidoreductase subunit B: nuoB (BALH_4802); NADH-quinone oxidoreductase subunit C: nuoC (BALH_4801); NADH-quinone oxidoreductase subunit D: nuoD (BALH_4800); NADH-quinone oxidoreductase subunit H: nuoH (BALH_4799); NADH-quinone oxidoreductase subunit J: nuoJ (BALH_4798); NADH-quinone oxidoreductase subunit L: nuoL (BALH_4797); NADH-quinone oxidoreductase subunit M: nuoM (BALH_4796); NADH-quinone oxidoreductase subunit N: nuoN (BALH_4794).

Other genes on the map
  BALH_4464: pyridine nucleotide-disulfide oxidoreductase [K03885; EC 1.6.5.9]
  BALH_4602: pyridine nucleotide-disulfide oxidoreductase [K03885; EC 1.6.5.9]
  BALH_1376: menaquinol-cytochrome c reductase, iron-sulfur subunit [K03886; EC 7.1.1.8]
  BALH_1377: menaquinol-cytochrome c reductase, cytochrome b subunit [K03887; EC 7.1.1.8]
  qcrC (BALH_1378): menaquinol-cytochrome c reductase, cytochrome c subunit [K03888; EC 7.1.1.8]
  BALH_3573: protoheme IX farnesyltransferase, polyprenyltransferase (cytochrome oxidase assembly factor) [K02257; EC 2.5.1.141]
  BALH_3570: cytochrome c oxidase, subunit III [K02276; EC 7.1.1.9]
  BALH_3571: cytochrome c oxidase, subunit I [K02274; EC 7.1.1.9]
  BALH_3572: cytochrome c oxidase, subunit II [K02275; EC 7.1.1.9]
  BALH_3574: cytochrome-c oxidase (cytochrome aa3 controlling protein) [K02259; EC 1.17.99.9]
  cyoC (BALH_0637): cytochrome aa3 quinol oxidase subunit 3 [K02828; EC 7.1.1.5]
  cyoB (BALH_0638): cytochrome aa3 quinol oxidase subunit 1 apoprotein [K02827; EC 7.1.1.5]
  cyoA (BALH_0639): cytochrome aa3 quinol oxidase subunit 2 [K02826; EC 7.1.1.5]
  cydA (BALH_1722): cytochrome bd quinol oxidase subunit 1 apoprotein [K00425; EC 7.1.1.7]
  cydA (BALH_4363): cytochrome bd quinol oxidase subunit 1 apoprotein [K00425; EC 7.1.1.7]
  cydA (BALH_4722): cytochrome bd quinol oxidase subunit 1 apoprotein [K00425; EC 7.1.1.7]
  cydB (BALH_1723): cytochrome bd quinol oxidase subunit 2 apoprotein [K00426; EC 7.1.1.7]
  cydB (BALH_3601): cytochrome d ubiquinol oxidase, subunit II-like protein [K00426; EC 7.1.1.7]
  cydB (BALH_4364): cytochrome bd quinol oxidase subunit 2 apoprotein [K00426; EC 7.1.1.7]
  BALH_4723: cytochrome bd quinol oxidase subunit 2 apoprotein [K00426; EC 7.1.1.7]
  atpA (BALH_4810): ATP synthase F1 subcomplex alpha subunit [K02111; EC 7.1.2.2, 7.2.2.1]
  atpD (BALH_4808): ATP synthase F1 subcomplex beta subunit [K02112; EC 7.1.2.2, 7.2.2.1]
  atpG (BALH_4809): ATP synthase F1 subcomplex gamma subunit [K02115]
  atpH (BALH_4811): ATP synthase F1 subcomplex delta subunit [K02113]
  atpC (BALH_4807): ATP synthase F1 subcomplex epsilon subunit [K02114]
  atpB (BALH_4814): ATP synthase F0, subunit A [K02108]
  atpF (BALH_4812): ATP synthase F0 subcomplex B subunit [K02109]
  BALH_4813: ATP synthase F0 subcomplex C subunit [K02110]
  BALH_2535: manganese-dependent inorganic pyrophosphatase [K15986; EC 3.6.1.1]
  BALH_4653: hydrolase, haloacid dehalogenase-like family [K06019; EC 3.6.1.1]
  BALH_3613: polyphosphate kinase [K00937; EC 2.7.4.1]

Name of this pathway: Oxidative phosphorylation - Bacillus thuringiensis Al Hakam
KEGG pathway btl00190
Class: Metabolism > Energy metabolism

Modules complete in this genome
  Cytochrome bc1 complex respiratory unit (M00151)
  Cytochrome c oxidase, prokaryotes (M00155)
  F-type ATPase, prokaryotes and chloroplasts (M00157)
